One subsystem of AGORA2 Escherichia coli O121 H19 str MT 2, a genome-scale metabolic model of Escherichia coli O121 H19 str MT 2, version 2.01: 15 reactions and 12 genes.

1. 4-hydroxy-tetrahydrodipicolinate synthase
   L-Aspartate 4-semialdehyde + Pyruvate ⇌ 4-hydroxy-tetrahydrodipicolinate + H2O + H+  (cytosol)
   Genes: 1078031.3.1825.peg

2. 4-hydroxy-tetrahydrodipicolinate reductase
   4-hydroxy-tetrahydrodipicolinate + H+ + NADH ⇌ H2O + NAD+ + 2,3,4,5-Tetrahydrodipicolinate  (cytosol)
   Genes: 1078031.3.1440.peg

3. tetrahydrodipicolinate succinylase, EC 2.3.1.117
   H2O + Succinyl-CoA + 2,3,4,5-Tetrahydrodipicolinate → CoA + N-Succinyl-2-L-amino-6-oxoheptanedioate  (cytosol)
   Genes: 1078031.3.1066.peg

4. succinyldiaminopimelate transaminase, EC 2.6.1.17
   2-Oxoglutarate + N-Succinyl-LL-2,6-diaminoheptanedioate ⇌ L-glutamate + N-Succinyl-2-L-amino-6-oxoheptanedioate  (cytosol)
   Genes: 1078031.3.326_8.peg

5. 5-aminopentanoate:2-oxoglutarate aminotransferase, EC 2.6.1.48
   5-Aminopentanoate + 2-Oxoglutarate ⇌ L-glutamate + 5-Oxopentanoate  (cytosol)

6. glutarate-semialdehyde:NAD+ oxidoreductase, EC 1.2.1.20
   H2O + NAD+ + 5-Oxopentanoate ⇌ Glutarate + 2 H+ + NADH  (cytosol)

7. glutaryl-CoA synthetase, EC 6.2.1.6
   ATP + CoA + Glutarate → ADP + glutaryl-CoA(5-) + phosphate  (cytosol)

8. N-acetyl-L,L-diaminopimelate deacetylase, EC 3.5.1.47
   H2O + N6-Acetyl-LL-2,6-diaminoheptanedioate ⇌ LL-2,6-Diaminoheptanedioate + Acetate  (cytosol)
   Genes: 1078031.3.44_17.peg

9. diaminopimelate epimerase, EC 5.1.1.7
   LL-2,6-Diaminoheptanedioate ⇌ meso-2,6-Diaminoheptanedioate  (cytosol)
   Genes: KES_RS0100230

10. diaminopimelate decarboxylase, EC 4.1.1.20
   meso-2,6-Diaminoheptanedioate + H+ → CO2 + L-lysine  (cytosol)
   Genes: 1078031.3.1184_21.peg or 1078031.3.29_22.peg

11. Lysine 2,3-aminomutase (EC 5.4.3.2)
   L-lysine ⇌ (3S)-3,6-Diaminohexanoate  (cytosol)
   Genes: KES_RS0122715

12. lysine decarboxylase, EC 4.1.1.18
   H+ + L-lysine → 1,5-Diaminopentane + CO2  (cytosol)
   Genes: KES_RS0110455 or KES_RS0105135

13. Cadaverine aminotranferase
   1,5-Diaminopentane + 2-Oxoglutarate → L-glutamate + H2O + H+ + Piperideine  (cytosol)

14. Piperideine dehydrogenase, EC 1.5.1
   2 H2O + NAD+ + Piperideine → 5-Aminopentanoate + H+ + NADH  (cytosol)

15. succinyl-diaminopimelate desuccinylase, EC 3.5.1.18
   H2O + N-Succinyl-LL-2,6-diaminoheptanedioate → LL-2,6-Diaminoheptanedioate + Succinate  (cytosol)
   Genes: 1078031.3.1816.peg

Subsystem: Lysine metabolism